Transport in Mycoplasmopsis pulmonis UAB CTIP
Subsystem of Mycoplasma pulmonis UAB CTIP (ModelSEED/ProjectNotebooks), a genome-scale metabolic model of Mycoplasmopsis pulmonis UAB CTIP. It holds 59 reactions and 25 genes.
The model file names no subsystems; reactions are grouped by the subsystem or pathway that their identifiers have in BiGG, VMH, KEGG or MetaCyc, so a group may be only a fragment of its pathway.

- Co2+ [extracellular space] + ATP [cytosol] + H2O [cytosol] => ADP [cytosol] + Co2+ [cytosol] + H+ [cytosol] + Phosphate [cytosol]. Cobalt-ABC transport, encoded by GAP.
- Putrescine [extracellular space] + ATP [cytosol] + H2O [cytosol] => ADP [cytosol] + H+ [cytosol] + Phosphate [cytosol] + Putrescine [cytosol]. Putrescine-ABC transport (EC 3.6.3.31), encoded by peg_423 and peg_424 and peg_425.
- Amylotriose [extracellular space] + ATP [cytosol] + H2O [cytosol] => ADP [cytosol] + Amylotriose [cytosol] + H+ [cytosol] + Phosphate [cytosol]. Maltotriose transport via ABC system (EC 3.6.3.18), encoded by peg_640 and peg_641 and peg_639.
- Maltose [extracellular space] + ATP [cytosol] + H2O [cytosol] => ADP [cytosol] + Maltose [cytosol] + H+ [cytosol] + Phosphate [cytosol]. Maltose-ABC transport (EC 3.6.3.18, 3.6.3.19, 3.A.1.1.-), encoded by peg_100 or peg_99 or peg_101 or peg_640 or peg_641 or peg_639 or peg_98 or peg_26.
- Nicotinamide ribonucleotide [extracellular space] <=> Nicotinamide ribonucleotide [cytosol]. NMN permease, encoded by GAP.
- PAN [extracellular space] + Na+ [extracellular space] <=> PAN [cytosol] + Na+ [cytosol]. Pantothenate sodium symporter, encoded by GAP.
- L-Arabinose [extracellular space] + ATP [cytosol] + H2O [cytosol] => ADP [cytosol] + L-Arabinose [cytosol] + H+ [cytosol] + Phosphate [cytosol]. L-Arabinose-ABC transport, encoded by peg_100 or peg_99 or peg_101 or peg_98 or peg_26.
- Spermidine [extracellular space] + ATP [cytosol] + H2O [cytosol] => ADP [cytosol] + H+ [cytosol] + Spermidine [cytosol] + Phosphate [cytosol]. Spermidine-ABC transport (EC 3.6.3.31), encoded by peg_423 and peg_424 and peg_425.
- Phosphoenolpyruvate [cytosol] + N-Acetyl-D-glucosamine [extracellular space] <=> Pyruvate [cytosol] + N-Acetyl-D-glucosamine 6-phosphate [cytosol]. N-Acetyl-D-glucosamine transport via PEP:Pyr PTS, encoded by peg_364 or peg_361.
- L-Isoleucine [extracellular space] + H+ [extracellular space] <=> L-Isoleucine [cytosol] + H+ [cytosol]. Branched chain amino acid:H+ symporter (Isoleucine), encoded by GAP.
- ATP [cytosol] + H2O [cytosol] + 2 Ca2+ [cytosol] <=> ADP [cytosol] + 2 Ca2+ [extracellular space] + H+ [extracellular space] + Phosphate [cytosol]. Ca ATPase, encoded by GAP.
- K+ [cytosol] + H+ [extracellular space] <=> K+ [extracellular space] + H+ [cytosol]. potassium transport out via proton antiport (EC 2.A.37.-.-), encoded by peg_144 or peg_137.
- ATP [cytosol] + H2O [cytosol] + D-Glucose [extracellular space] => ADP [cytosol] + H+ [cytosol] + Phosphate [cytosol] + D-Glucose [cytosol]. D-Glucose-ABC transport (EC 7.5.2.-), encoded by peg_100 or peg_99 or peg_101 or peg_98 or peg_26.
- Maltohexaose [extracellular space] + ATP [cytosol] + H2O [cytosol] => ADP [cytosol] + Maltohexaose [cytosol] + H+ [cytosol] + Phosphate [cytosol]. maltohexaose transport via ABC system, encoded by peg_640 and peg_641 and peg_639.
- Mn2+ [extracellular space] + ATP [cytosol] + H2O [cytosol] => Mn2+ [cytosol] + ADP [cytosol] + H+ [cytosol] + Phosphate [cytosol]. Manganese-ABC transport (EC 3.6.3.35, 3.A.1.15.-, 7.2.2.c), encoded by GAP.
- Zn2+ [extracellular space] + ATP [cytosol] + H2O [cytosol] => Zn2+ [cytosol] + ADP [cytosol] + H+ [cytosol] + Phosphate [cytosol]. Zinc-ABC transport (EC 3.A.1.15.-, 7.2.2.s), encoded by GAP.
- H+ [extracellular space] + Folate [extracellular space] <=> H+ [cytosol] + Folate [cytosol]. FOLt, encoded by GAP.
- Cl- [extracellular space] <=> Cl- [cytosol]. chlorideion transport out via diffusion, encoded by UNIVERSAL.
- H+ [extracellular space] + Adenosine [extracellular space] <=> Adenosine [cytosol] + H+ [cytosol]. ADNt2r, encoded by GAP.
- H2O [cytosol] => H2O [extracellular space]. H2Ot5, spontaneous (no gene).
- Phosphate [extracellular space] + 3 Na+ [extracellular space] <=> Phosphate [cytosol] + 3 Na+ [cytosol]. PIt8 (EC 2.A.58.-.-), encoded by peg_341.
- Fe2+ [extracellular space] + ATP [cytosol] + H2O [cytosol] => ADP [cytosol] + H+ [cytosol] + Phosphate [cytosol] + Fe2+ [cytosol]. iron (II) transport via ABC system, encoded by UNIVERSAL.
- CO2 [extracellular space] <=> CO2 [cytosol]. CO2 transport via diffusion, spontaneous (no gene).
- O2 [extracellular space] <=> O2 [cytosol]. O2 transport via diffusion, spontaneous (no gene).
- ATP [cytosol] + H2O [cytosol] + Cu2+ [extracellular space] => ADP [cytosol] + Cu2+ [cytosol] + H+ [cytosol] + Phosphate [cytosol]. Copper transport via ABC system, encoded by GAP.
- Na+ [extracellular space] + L-Alanine [extracellular space] <=> L-Alanine [cytosol] + Na+ [cytosol]. Sodium-alaninie symporter, encoded by GAP.
- chromate [cytosol] + H+ [extracellular space] <=> chromate [extracellular space] + H+ [cytosol]. chromate transport out via proton antiport (EC 2.A.51.-.-), encoded by peg_727 and peg_728.
- Riboflavin [extracellular space] + H+ [extracellular space] <=> Riboflavin [cytosol] + H+ [cytosol]. riboflavin transport in/out via proton symport, encoded by GAP.
- Gly-Phe [extracellular space] + ATP [cytosol] + H2O [cytosol] => ADP [cytosol] + Gly-Phe [cytosol] + Phosphate [cytosol]. Gly-Phe ABC transporters (EC 3.A.1.5.-), encoded by peg_410 or peg_411 or peg_620 or peg_412.
- Gly-Tyr [extracellular space] + ATP [cytosol] + H2O [cytosol] => ADP [cytosol] + Phosphate [cytosol] + Gly-Tyr [cytosol]. Gly-Try ABC transporters (EC 3.A.1.5.-), encoded by peg_410 or peg_411 or peg_620 or peg_412.
- ATP [cytosol] + Gly-Cys [extracellular space] + H2O [cytosol] => ADP [cytosol] + Gly-Cys [cytosol] + Phosphate [cytosol]. Gly-Cys ABC transporters (EC 3.A.1.5.-), encoded by peg_410 or peg_411 or peg_620 or peg_412.
- ATP [cytosol] + H2O [cytosol] + Gly-Leu [extracellular space] => ADP [cytosol] + Gly-Leu [cytosol] + Phosphate [cytosol]. Gly-Leu ABC transporters (EC 3.A.1.5.-), encoded by peg_410 or peg_411 or peg_620 or peg_412.
- fe3 [extracellular space] + ATP [cytosol] + H2O [cytosol] => ADP [cytosol] + H+ [cytosol] + Phosphate [cytosol] + fe3 [cytosol]. Fe3+-ABC transport (EC 3.6.3.30, 7.2.2.e), encoded by UNIVERSAL.
- H+ [extracellular space] + Cytidine [extracellular space] <=> Cytidine [cytosol] + H+ [cytosol]. Cytidine ion-coupled transport, encoded by GAP.
- Ala-Gln [extracellular space] + ATP [cytosol] + H2O [cytosol] => Ala-Gln [cytosol] + ADP [cytosol] + H+ [cytosol] + Phosphate [cytosol]. Dipeptide transport via ABC system (ala-gln) (EC 3.6.3.23, 3.A.1.5.-), encoded by peg_410 or peg_411 or peg_620 or peg_412.
- ATP [cytosol] + H2O [cytosol] + ala-L-glu-L [extracellular space] => ala-L-glu-L [cytosol] + ADP [cytosol] + H+ [cytosol] + Phosphate [cytosol]. Dipeptide transport via ABC system (ala-glu) (EC 3.A.1.5.-), encoded by peg_410 or peg_411 or peg_620 or peg_412.
- L-alanylglycine [extracellular space] + ATP [cytosol] + H2O [cytosol] => ADP [cytosol] + H+ [cytosol] + L-alanylglycine [cytosol] + Phosphate [cytosol]. Dipeptide transport via ABC system (ala-gly) (EC 3.6.3.23, 3.A.1.5.-), encoded by peg_410 or peg_411 or peg_620 or peg_412.
- L-Tryptophan [extracellular space] + H+ [extracellular space] <=> L-Tryptophan [cytosol] + H+ [cytosol]. L-tryptophan transport in via proton symport (EC 2.A.3.1.-), encoded by GAP.
- ATP [cytosol] + H2O [cytosol] + Ala-His [extracellular space] => ADP [cytosol] + H+ [cytosol] + Phosphate [cytosol] + Ala-His [cytosol]. Dipeptide transport via ABC system (ala-his) (EC 3.6.3.23, 3.A.1.5.-), encoded by peg_410 or peg_411 or peg_620 or peg_412.
- Mg [extracellular space] + ATP [cytosol] + H2O [cytosol] => ADP [cytosol] + H+ [cytosol] + Phosphate [cytosol] + Mg [cytosol]. magnesium transport via ABC system (EC 3.6.3.2, 7.2.2.m), encoded by UNIVERSAL.
- H+ [extracellular space] + L-Valine [extracellular space] <=> L-Valine [cytosol] + H+ [cytosol]. L-valine transport in via proton symport, encoded by GAP.
- ATP [cytosol] + H2O [cytosol] + Thyminose [extracellular space] => ADP [cytosol] + H+ [cytosol] + Thyminose [cytosol] + Phosphate [cytosol]. Deoxyribose transport via ABC system (EC 3.6.3.17), encoded by peg_600.
- ATP [cytosol] + H2O [cytosol] + Ala-Leu [extracellular space] => ADP [cytosol] + H+ [cytosol] + Ala-Leu [cytosol] + Phosphate [cytosol]. Dipeptide transport via ABC system (ala-leu) (EC 3.6.3.23, 3.A.1.5.-), encoded by peg_410 or peg_411 or peg_620 or peg_412.
- ala-L-Thr-L [extracellular space] + ATP [cytosol] + H2O [cytosol] => ADP [cytosol] + ala-L-Thr-L [cytosol] + H+ [cytosol] + Phosphate [cytosol]. Dipeptide transport via ABC system (ala-thr) (EC 3.A.1.5.-), encoded by peg_410 or peg_411 or peg_620 or peg_412.
- L-Arginine [extracellular space] + H+ [extracellular space] => H+ [cytosol] + L-Arginine [cytosol]. ARGt2, encoded by GAP.
- ATP [cytosol] + H2O [cytosol] + gly-asn-L [extracellular space] => gly-asn-L [cytosol] + ADP [cytosol] + H+ [cytosol] + Phosphate [cytosol]. Dipeptide transport via ABC system (gly-asn) (EC 3.A.1.5.-), encoded by peg_410 or peg_411 or peg_620 or peg_412.
- Urea [extracellular space] <=> Urea [cytosol]. Urea transport via facilitate diffusion, spontaneous (no gene).
- Gly-Gln [extracellular space] + ATP [cytosol] + H2O [cytosol] => Gly-Gln [cytosol] + ADP [cytosol] + H+ [cytosol] + Phosphate [cytosol]. Dipeptide transport via ABC system (gly-gln) (EC 3.6.3.23, 3.A.1.5.-), encoded by peg_410 or peg_411 or peg_620 or peg_412.
- L-Lysine [cytosol] + H+ [extracellular space] <=> H+ [cytosol] + L-Lysine [extracellular space]. LYSt3r, encoded by GAP.
- H+ [extracellular space] + Sulfate [extracellular space] <=> Sulfate [cytosol] + H+ [cytosol]. sulfate transport in via proton symport (EC 2.A.53.-.-), encoded by UNIVERSAL.
- ATP [cytosol] + H2O [cytosol] + gly-asp-L [extracellular space] => ADP [cytosol] + H+ [cytosol] + Phosphate [cytosol] + gly-asp-L [cytosol]. Dipeptide transport via ABC system (gly-asp) (EC 3.6.3.23), encoded by peg_410 or peg_411 or peg_620 or peg_412.
- ATP [cytosol] + H2O [cytosol] + gly-pro-L [extracellular space] => gly-pro-L [cytosol] + ADP [cytosol] + H+ [cytosol] + Phosphate [cytosol]. Dipeptide transport via ABC system (gly-pro-L) (EC 3.A.1.5.-), encoded by peg_410 or peg_411 or peg_620 or peg_412.
- Cys-Gly [extracellular space] + ATP [cytosol] + H2O [cytosol] => Cys-Gly [cytosol] + ADP [cytosol] + H+ [cytosol] + Phosphate [cytosol]. Dipeptide transport via ABC system (cgly) (EC 3.6.3.23, 3.A.1.5.-), encoded by peg_410 or peg_411 or peg_620 or peg_412.
- ala-L-asp-L [extracellular space] + ATP [cytosol] + H2O [cytosol] => ADP [cytosol] + H+ [cytosol] + Phosphate [cytosol] + ala-L-asp-L [cytosol]. Dipeptide transport via ABC system (ala-asp) (EC 3.6.3.23, 3.A.1.5.-), encoded by peg_410 or peg_411 or peg_620 or peg_412.
- ATP [cytosol] + H2O [cytosol] + gly-glu-L [extracellular space] => gly-glu-L [cytosol] + ADP [cytosol] + H+ [cytosol] + Phosphate [cytosol]. Dipeptide transport via ABC system (gly-glu), encoded by peg_410 or peg_411 or peg_620 or peg_412.
- Gly-Met [extracellular space] + ATP [cytosol] + H2O [cytosol] => ADP [cytosol] + Gly-Met [cytosol] + H+ [cytosol] + Phosphate [cytosol]. Dipeptide transport via ABC system (gly-met) (EC 3.6.3.23, 3.A.1.5.-), encoded by peg_410 or peg_411 or peg_620 or peg_412.
- ATP [cytosol] + H2O [cytosol] + met-L-ala-L [extracellular space] => ADP [cytosol] + H+ [cytosol] + Phosphate [cytosol] + met-L-ala-L [cytosol]. Dipeptide transport via ABC system (met-ala) (EC 3.A.1.5.-), encoded by peg_410 or peg_411 or peg_620 or peg_412.
- ATP [cytosol] + H2O [cytosol] + D-Ribose [extracellular space] => ADP [cytosol] + D-Ribose [cytosol] + H+ [cytosol] + Phosphate [cytosol]. D-Ribose ABC transport (EC 3.6.3.17), encoded by peg_600.
- ATP [cytosol] + H2O [cytosol] + D-Ribose [cytosol] => ADP [cytosol] + D-Ribose [extracellular space] + H+ [cytosol] + Phosphate [cytosol]. D-ribose transport out via ABC system (EC 3.A.1.2.-), encoded by peg_600.